MAG1 (Sahak212/metabolic_models): L-phenylalanine biosynthesis III (cytosolic, plants)
Organism: an organism or community that the file does not name
4 reactions and 5 genes.

1. L-arogenate:2-oxoglutarate aminotransferase, EC 2.6.1.57
   Oxaloacetate + Pretyrosine <=> L-Aspartate + Prephenate  (cytosol)
   Genes: gnl_Prokka_MAG1_2_579815_578625
   KEGG R01731; MetaNetX MNXR107146

2. L-Phenylalanine:2-oxoglutarate aminotransferase, EC 2.6.1.1, 2.6.1.57, 2.6.1.27
   2-Oxoglutarate + L-Phenylalanine <=> L-Glutamate + Phenylpyruvate  (cytosol)
   Genes: gnl_Prokka_MAG1_2_858536_857388 or gnl_Prokka_MAG1_2_1263379_1262255 or gnl_Prokka_MAG1_2_579815_578625 or gnl_Prokka_MAG1_2_1451300_1450218 or gnl_Prokka_MAG1_2_898472_899629
   MetaNetX MNXR102631

3. L-Tyrosine:2-oxoglutarate aminotransferase, EC 2.6.1.1
   2-Oxoglutarate + L-Tyrosine <=> L-Glutamate + p-hydroxyphenylpyruvate  (cytosol)
   Genes: gnl_Prokka_MAG1_2_858536_857388 or gnl_Prokka_MAG1_2_1263379_1262255 or gnl_Prokka_MAG1_2_579815_578625 or gnl_Prokka_MAG1_2_1451300_1450218 or gnl_Prokka_MAG1_2_898472_899629
   KEGG R00734; MetaNetX MNXR105000

4. 2-keto-4-methylthiobutyrate transamination, EC 2.6.1.57
   L-Glutamate + 4-methylthio 2-oxobutyrate <=> 2-Oxoglutarate + L-Methionine  (cytosol)
   Genes: gnl_Prokka_MAG1_2_579815_578625
   KEGG R07396; MetaNetX MNXR95923

Genes: gnl_Prokka_MAG1_2_858536_857388, gnl_Prokka_MAG1_2_1263379_1262255, gnl_Prokka_MAG1_2_579815_578625, gnl_Prokka_MAG1_2_1451300_1450218, gnl_Prokka_MAG1_2_898472_899629